One subsystem of Lactobacillus salivarius strain KLW006 (Tjmoutinho/Lactobacillus), a genome-scale metabolic model of Ligilactobacillus salivarius: 8 reactions and 10 genes.
The model file names no subsystems; reactions are grouped by the subsystem or pathway that their identifiers have in BiGG, VMH, KEGG or MetaCyc, so a group may be only a fragment of its pathway.

- NAD + Sorbitol 6-phosphate ⇌ NADH + H+ + D-fructose-6-phosphate in the cytosol. D-sorbitol-6-phosphate:NAD 2-oxidoreductase (EC 1.1.1.140), encoded by 1624__SBML_DOT`SBML_DOT__peg_._54 or 1624__SBML_DOT`SBML_DOT__peg_._54.
- ATP + L-Fucose ⇌ ADP + H+ + L-Fucose 1-phosphate in the cytosol. ATP:6-deoxy-L-galactose 1-phosphotransferase (EC 2.7.1.52), encoded by 1624__SBML_DOT`SBML_DOT__peg_._1058.
- ATP + D-Fructose ⇌ ADP + H+ + D-fructose-1-phosphate in the cytosol. ATP:D-fructose 1-phosphotransferase (EC 2.7.1.3), encoded by 1624__SBML_DOT`SBML_DOT__peg_._1015.
- ATP + D-fructose-1-phosphate ⇌ ADP + H+ + D-fructose-1,6-bisphosphate in the cytosol. ATP:D-fructose-1-phosphate 6-phosphotransferase (EC 2.7.1.56), encoded by 1624__SBML_DOT`SBML_DOT__peg_._1058 or 1624__SBML_DOT`SBML_DOT__peg_._1558.
- D-fructose-1-phosphate ⇌ Glycerone-phosphate + D-Glyceraldehyde in the cytosol. D-Fructose 1-phosphate D-glyceraldehyde-3-phosphate-lyase (EC 4.1.2.13), encoded by 1624__SBML_DOT`SBML_DOT__peg_._1075.
- L-Rhamnulose 1-phosphate ⇌ Glycerone-phosphate + L-Lactaldehyde in the cytosol. L-Rhamnulose-1-phosphate lactaldehyde-lyase (EC 4.1.2.19), encoded by 1624__SBML_DOT`SBML_DOT__peg_._102 or 1624__SBML_DOT`SBML_DOT__peg_._782.
- ATP + D-Glyceraldehyde ⇌ ADP + H+ + Glyceraldehyde3-phosphate in the cytosol. ATP:D-glyceraldehyde 3-phosphotransferase (EC 2.7.1.28), encoded by 1624__SBML_DOT`SBML_DOT__peg_._465 or 1624__SBML_DOT`SBML_DOT__peg_._473.
- D-mannose-6-phosphate ⇌ D-Mannose1-phosphate in the cytosol. D-Mannose 6-phosphate 1,6-phosphomutase (EC 5.4.2.8), encoded by 1624__SBML_DOT`SBML_DOT__peg_._1391.

Genes: 1624__SBML_DOT`SBML_DOT__peg_._465, 1624__SBML_DOT`SBML_DOT__peg_._473, 1624__SBML_DOT`SBML_DOT__peg_._1058, 1624__SBML_DOT`SBML_DOT__peg_._1558, 1624__SBML_DOT`SBML_DOT__peg_._54, 1624__SBML_DOT`SBML_DOT__peg_._1015, 1624__SBML_DOT`SBML_DOT__peg_._1075, 1624__SBML_DOT`SBML_DOT__peg_._102, 1624__SBML_DOT`SBML_DOT__peg_._782, 1624__SBML_DOT`SBML_DOT__peg_._1391

Subsystem: Fructose and mannose metabolism